guanosine nucleotides degradation II in Diaphorobacter nitroreducens
Subsystem of Diaphorobacter-nitroreducens (paromita98/RECONSTRUCTION-OF-GENOME-SCALE-METABOLIC-MODEL), a genome-scale metabolic model of Diaphorobacter nitroreducens. It holds 16 reactions and 3 genes.

reaction | equation | compartment | EC | gene rule | PMID
Adenosine 5'-monophosphate phosphohydrolase | H2O + AMP => Phosphate + Adenosine | cytosol | 3.1.3.5 | NZ_CP016278_1_2054759_2054055 or NZ_CP016278_1_2476972_2475212 | -
Cytidine-5'-monophosphate phosphohydrolase | H2O + CMP => Phosphate + Cytidine | cytosol | 3.1.3.5 | NZ_CP016278_1_2054759_2054055 or NZ_CP016278_1_2476972_2475212 | -
Uridine 5'-monophosphate phosphohydrolase | H2O + UMP => Phosphate + Uridine | cytosol | 3.1.3.5 | NZ_CP016278_1_2054759_2054055 or NZ_CP016278_1_2476972_2475212 | -
Inosine 5'-monophosphate phosphohydrolase | H2O + IMP => Phosphate + Inosine | cytosol | 3.1.3.5 | NZ_CP016278_1_2054759_2054055 or NZ_CP016278_1_2476972_2475212 | -
Guanosine 5'-monophosphate phosphohydrolase | H2O + GMP => Phosphate + Guanosine | cytosol | 3.1.3.5 | NZ_CP016278_1_2054759_2054055 or NZ_CP016278_1_2476972_2475212 | -
Thymidylate 5'-phosphohydrolase | H2O + dTMP => Phosphate + Thymidine | cytosol | 3.1.3.5 | NZ_CP016278_1_2054759_2054055 or NZ_CP016278_1_2476972_2475212 | -
2'-Deoxycytidine 5'-monophosphate phosphohydrolase | H2O + dCMP => Phosphate + Deoxycytidine | cytosol | 3.1.3.5 | NZ_CP016278_1_2054759_2054055 or NZ_CP016278_1_2476972_2475212 | -
Guanine aminohydrolase | H2O + H+ + Guanine => NH3 + XAN | cytosol | 3.5.4.3 | NZ_CP016278_1_2092509_2091256 | -
2'-Deoxyguanosine 5'-monophosphate phosphohydrolase | H2O + dGMP => Phosphate + Deoxyguanosine | cytosol | 3.1.3.5 | NZ_CP016278_1_2054759_2054055 or NZ_CP016278_1_2476972_2475212 | -
2'-Deoxyadenosine 5'-monophosphate phosphohydrolase | H2O + dAMP => Phosphate + Deoxyadenosine | cytosol | 3.1.3.5 | NZ_CP016278_1_2054759_2054055 or NZ_CP016278_1_2476972_2475212 | -
2'-Deoxyuridine 5'-monophosphate phosphohydrolase | H2O + dUMP => Phosphate + Deoxyuridine | cytosol | 3.1.3.5 | NZ_CP016278_1_2054759_2054055 or NZ_CP016278_1_2476972_2475212 | -
Nicotinamide ribonucleotide phosphohydrolase | H2O + Nicotinamide ribonucleotide => Phosphate + N-Ribosylnicotinamide | cytosol | 3.1.3.5 | NZ_CP016278_1_2054759_2054055 or NZ_CP016278_1_2476972_2475212 | -
Xanthosine 5'-phosphate phosphohydrolase | H2O + XMP => Phosphate + Xanthosine | cytosol | 3.1.3.5 | NZ_CP016278_1_2054759_2054055 or NZ_CP016278_1_2476972_2475212 | -
Nicotinate D-ribonucleotide phosphohydrolase | H2O + Nicotinate ribonucleotide => Phosphate + Nicotinate D-ribonucleoside | cytosol | 3.1.3.5 | NZ_CP016278_1_2054759_2054055 or NZ_CP016278_1_2476972_2475212 | -
5'-ribonucleotide phosphohydrolase | H2O + 5'-Ribonucleotide => Phosphate + H+ + Ribonucleoside | cytosol | 3.1.3.5 | NZ_CP016278_1_2054759_2054055 or NZ_CP016278_1_2476972_2475212 | -
5'-nucleotidase (dIMP) | H2O + dIMP => Phosphate + Deoxyinosine | cytosol | 3.1.3.5 | NZ_CP016278_1_2054759_2054055 or NZ_CP016278_1_2476972_2475212 | -

Genes: NZ_CP016278_1_2054759_2054055, NZ_CP016278_1_2476972_2475212, NZ_CP016278_1_2092509_2091256